Cell Envelope Biosynthesis, Cellulose Metabolism in an organism or community that the file does not name
Subsystem of SRR9220662.asm1 (Gibbons-Lab/2021_microbiome_course_data), a genome-scale metabolic model of an organism or community that the file does not name. It holds 3 reactions and 5 genes.
The model file names no subsystems; reactions are grouped by the subsystem or pathway that their identifiers have in BiGG, VMH, KEGG or MetaCyc, so a group may be only a fragment of its pathway.

- H2O [cytosol] + 4 UDPglucose [cytosol] → Cellulose (n=4 repeating units) [periplasm] + 4 H+ [cytosol] + 4 UDP [cytosol]. Cellulose synthase  UDP forming, encoded by k141_24_10 and k141_24_13 and k141_24_14.
- Cellulose (n=4 repeating units) + H2O → 2 Cellobiose in the periplasm. Endo 1 4 D glucanase cellolose, encoded by k141_24_12.
- Cellobiose + H2O → 2 D-Glucose in the periplasm. Beta glucosidase  periplasmic, encoded by k141_182_118.